Pathway: Degradation of aromatic compounds - Planococcus sp. Y42
KEGG pathway pmar01220
Organism: Planococcus sp. Y42 (Prokaryotes > Bacteria > Bacilli > Planococcus)
The steps and any description are KEGG's general ones. This genome's genes are matched to them by orthology.
Class: Pathway map

Microorganisms are known to be capable of degrading diverse chemical substances including man-made chemicals in the environment that are mostly aromatic compounds. This diagram illustrates combination patterns of reaction modules for biodegradation of aromatic compounds, consisting of three main types of ring dihydroxylation modules, followed by meta- or ortho-cleavage modules, together with an optional preprocessing module for converting methyl group to carboxyl group on the aromatic ring.

Catechol ortho-cleavage, catechol => 3-oxoadipate (module M00568, partly present):
(1) Catechol => cis,cis-Muconate. Catechol + Oxygen <=> cis,cis-Muconate (R00817, EC 1.13.11.1). Catalysed by catechol 1,2-dioxygenase: B0X71_17070.
(2) cis,cis-Muconate <=> (S)-5-Oxo-2,5-dihydrofuran-2-acetate (R06989, EC 5.5.1.1). Catalysed by muconate cycloisomerase: B0X71_17040.
(3) (S)-5-Oxo-2,5-dihydrofuran-2-acetate => 2-Oxo-2,3-dihydrofuran-5-acetate. Reaction R06990. No gene is listed for this step.
(4) 2-Oxo-2,3-dihydrofuran-5-acetate => 3-Oxoadipate. 2-Oxo-2,3-dihydrofuran-5-acetate + H2O <=> 3-Oxoadipate (R02991, EC 3.1.1.24). Catalysed by 3-oxoadipate enol-lactonase: B0X71_04235.

Further reactions:
* Catechol => 2-Hydroxymuconate semialdehyde. Catechol + Oxygen <=> 2-Hydroxymuconate semialdehyde (R00816, EC 1.13.11.2). Catalysed by catechol 2,3-dioxygenase: B0X71_16340.
* 2-Hydroxymuconate <=> gamma-Oxalocrotonate (R03966, EC 5.3.2.6). Catalysed by 4-oxalocrotonate tautomerase: B0X71_15280.
* 2-Hydroxy-2,4-pentadienoate => 4-Hydroxy-2-oxopentanoate. 2-Hydroxy-2,4-pentadienoate + H2O <=> 4-Hydroxy-2-oxopentanoate (R02601, EC 4.2.1.80). Catalysed by 2-keto-4-pentenoate hydratase: B0X71_13685.
* 4-Methylcatechol => 2-Hydroxy-5-methyl-cis,cis-muconic semialdehyde. 4-Methylcatechol + Oxygen <=> 2-Hydroxy-5-methyl-cis,cis-muconic semialdehyde (R05295, EC 1.13.11.2). Catalysed by catechol 2,3-dioxygenase: B0X71_16340.
* 2-Hydroxy-5-methyl-cis,cis-muconate <=> 2-Oxo-5-methyl-cis-muconate (R05389, EC 5.3.2.6). Catalysed by 4-oxalocrotonate tautomerase: B0X71_15280.
* 4-Methylbenzyl alcohol => p-Tolualdehyde. 4-Methylbenzyl alcohol + NAD+ <=> p-Tolualdehyde + NADH + H+ (R05282, EC 1.1.1.90). Catalysed by aryl-alcohol dehydrogenase: B0X71_17125.
* 2-Methylbenzyl alcohol => 2-Methylbenzaldehyde. 2-Methylbenzyl alcohol + NAD+ <=> 2-Methylbenzaldehyde + NADH + H+ (R05348, EC 1.1.1.90). Catalysed by aryl-alcohol dehydrogenase: B0X71_17125.
* 3-Methylbenzyl alcohol => 3-Methylbenzaldehyde. 3-Methylbenzyl alcohol + NAD+ <=> 3-Methylbenzaldehyde + NADH + H+ (R05347, EC 1.1.1.90). Catalysed by aryl-alcohol dehydrogenase: B0X71_17125.
* Benzyl alcohol => Benzaldehyde. Benzyl alcohol + NAD+ <=> Benzaldehyde + NADH + H+ (R01763, EC 1.1.1.90). Catalysed by aryl-alcohol dehydrogenase: B0X71_17125.
* 4-Methylcatechol => 3-Methyl-cis,cis-hexadienedioate. 4-Methylcatechol + Oxygen <=> 3-Methyl-cis,cis-hexadienedioate (R05299, EC 1.13.11.1). Catalysed by catechol 1,2-dioxygenase: B0X71_17070.
* 3-Methyl-cis,cis-hexadienedioate <=> 3-Methylmuconolactone (R09229, EC 5.5.1.1). Catalysed by muconate cycloisomerase: B0X71_17040.
* 2,3-Dihydroxytoluene => 2-Hydroxy-6-keto-2,4-heptadienoate. 2,3-Dihydroxytoluene + Oxygen <=> 2-Hydroxy-6-keto-2,4-heptadienoate (R04089, EC 1.13.11.2). Catalysed by catechol 2,3-dioxygenase: B0X71_16340.
* 3-Vinylcatechol => 2-Hydroxy-6-oxoocta-2,4,7-trienoate. 3-Vinylcatechol + Oxygen <=> 2-Hydroxy-6-oxoocta-2,4,7-trienoate (R05404, EC 1.13.11.2). Catalysed by catechol 2,3-dioxygenase: B0X71_16340.
* 1-Hydroxymethylnaphthalene => 1-Naphthaldehyde. 1-Hydroxymethylnaphthalene + NAD+ <=> 1-Naphthaldehyde + NADH + H+ (R06917, EC 1.1.1.1). Catalysed by S-(hydroxymethyl)glutathione dehydrogenase / alcohol dehydrogenase: B0X71_15550.
* (2-Naphthyl)methanol => 2-Naphthaldehyde. (2-Naphthyl)methanol + NAD+ <=> 2-Naphthaldehyde + NADH + H+ (R06927, EC 1.1.1.1). Catalysed by S-(hydroxymethyl)glutathione dehydrogenase / alcohol dehydrogenase: B0X71_15550.
